1496.2545.PATRIC.KEGGprot.bhi (csbl/cdifficile_diet_interactions): Reactions with no subsystem
Organism: an organism or community that the file does not name
103 reactions and 184 genes.
The model names genes by KEGG entries, such as cdc:CD196_2612. These are probably homologs, not this organism's own genes.

1. Udp Glucose Nad 6 Oxidoreductase (rxn31394_c)
   NAD + UDP-glucose + H2O -> NADH + UDPglucuronate + 4 H+  (cytosol)
   Genes: cdc:CD196_2612

2. Pled (rxn26310_c), EC 2.7.7.65
   2 GTP <-> cdiGMP + 2 PPi + 2 H+  (cytosol)
   Genes: aar:Acear_0873 or wen:wHa_01880 or orm:HTY61_05640 or pht:BLM14_10260 or mpz:Marpi_0688 or cdc:CD196_0477 or ahs:AHALO_2094 or dei:C4375_17490 or mls:MSLAZ_1145 or cpaf:C6V80_04745 or mpy:Mpsy_3013 or ddf:DEFDS_0740 or kst:KSMBR1_1896 or mzi:HWN40_06070 or acp:A2cp1_2397 or cthd:CDO33_10005 or mev:Metev_1159 or taf:THA_710 or clj:CLJU_c28290 or hebr:AEBR_0662 or mgm:Mmc1_2943 or gpa:GPA_18190 or nap:C3L23_00405 or afl:Aflv_1936 or rpg:MA5_02515 or jal:BZG29_19220 or pseg:D3H65_14115 or mbu:Mbur_1899 or hho:HydHO_1391 or rbe:RBE_0973 or ome:OLMES_3581 or mmaz:MmTuc01_3093 or paih:ASL14_26080 or tjr:TherJR_1765 or aell:AELL_1564 or gtl:EP073_00665 or pdc:CDIF630_00650 or nam:NAMH_1049 or arc:ABLL_1602 or ahs:AHALO_0538 or nap:C3L23_05350 or emt:CPZ25_011810 or mfz:AOB57_012800 or mpli:E1742_00420 or mbu:Mbur_2108 or brn:D1F64_13535

3. Phosphodiesterase (Misleading) (rxn26073_c), EC 3.1.4.52
   H2O + cdiGMP <-> 5'-Phosphoguanylyl(3'->5')guanosine + H+  (cytosol)
   Genes: kna:B0W47_00965 or ksc:CD178_02739 or vcl:VCLMA_A1440 or enf:AKI40_0896 or enr:H650_10540 or lbq:CKQ53_14005 or pzu:PHZ_c0552 or vas:GT360_09370 or keu:S101446_02025

4. Dihydrolipoamide Dehydrogenase (rxn38078_c), EC 1.8.1.4
   Dihydrolipoamide + NAD <-> Lipoamide + NADH + H+  (cytosol)
   Genes: cdc:CD196_0040 or cdc:CD196_0669

5. PYRUVATEDECARB-RXN (rxn38276_c), EC 1.2.4.1
   Pyruvate + H+ + Lipoamide -> S-Acetyldihydrolipoamide + CO2  (cytosol)
   Genes: lhf:JCM16775_0837 or lgo:JCM16774_1759

6. 3-Methyl-2-Oxobutanoate:Lipoamide Oxidoreductase(Decarboxylating And Acceptor-2-Methylpropanoylating) (rxn30541_c), EC 1.2.4.4
   H+ + 3-Methyl-2-oxobutanoate + Lipoamide -> S-(2-Methylpropionyl)-dihydrolipoamide + CO2  (cytosol)
   Genes: vbs:EGM51_15505

7. 2-oxoisovalerate dehydrogenase, putative / 3-methyl-2-oxobutanoate dehydrogenase, putative / branched-chain alpha-keto acid dehydrogenase E1 alpha subunit, putative (rxn31250_c), EC 1.2.4.4
   2-Oxo-3-methylvalerate + H+ + Lipoamide <-> S-(2-Methylbutanoyl)-dihydrolipoamide + CO2  (cytosol)
   Genes: vbs:EGM51_15505

8. O3-Acetyl-L-serine acetate-lyase (adding hydrogen sulfide) (rxn33241_c), EC 2.5.1.47, 2.5.1.49
   H2S2O3 + O-Acetyl-L-serine + trdrd <-> Sulfite + trdox + Acetate + H+ + L-Cysteine  (cytosol)
   Genes: pfla:Pflav_073950 or cdf:CD630_18250 or cdf:CD630_16650 or cdf:CD630_15940

9. Citrate Oxaloacetate-Lyase (Forming Acetate From The Pro-S Carboxymethyl Group Of Citrate) (rxn00265_c), EC 4.1.3.6
   Citrate <-> Acetate + Oxaloacetate  (cytosol)
   Genes: sia:M1425_0440

10. Hydrogen Sulfide Nadp Oxidoreductase (rxn31408_c)
   3 H2O + NADP + H2S <-> NADPH + 5 H+ + Sulfite  (cytosol)
   Genes: cdc:CD196_2089 or cdf:CD630_22320 or tsh:Tsac_1655 or cdf:CD630_22310

11. thiazole phosphate synthesis (rxn09310_c)
   ATP + L-Tyrosine + L-Cysteine + 1-deoxy-D-xylulose5-phosphate -> 4-Hydroxy-benzylalcohol + H2O + CO2 + PPi + AMP + L-Alanine + 2 H+ + 4-Methyl-5--2-phosphoethyl-thiazole  (cytosol)

12. N-Acetylmuramoyl-Ala amidohydrolase (rxn02875_c), EC 3.5.1.28
   N-Acetylmuramoyl-Ala + H2O <-> N-Acetyl-D-muramoate + L-Alanine  (cytosol)
   Genes: cdf:CD630_01060 or bacq:DOE78_23035 or cdc:CD196_1488 or csq:CSCA_5254 or cdf:CD630_18980 or cdc:CD196_2625 or aqt:FN924_06715 or pdc:CDIF630_03047 or cdrk:B9W14_18950 or pek:FFJ24_018405 or fpf:DCC35_18615 or cbk:CLL_A3205 or cno:NT01CX_2157 or pdc:CDIF630_02416 or cbol:CGC65_22710 or aur:HMPREF9243_1865 or meku:HUW50_01510 or sth:STH1089 or cdf:CD630_35630 or bacy:QF06_16205 or hhw:NCTC503_02168 or ctyk:CTK_C04630 or carg:RSJ17_10895 or cdc:CD196_0734 or eat:EAT1b_2208 or phx:KGNDJEFE_00736 or cpo:COPRO5265_1143 or hmo:HM1_2867 or micg:GJV80_20440 or ctyk:CTK_C04620 or roc:HF520_02550 or pdc:CDIF630_03024

13. Protein biosynthesis (protein_rxn)
   0.5 L-Leucine + 0.05 L-Tryptophan + 0.5 L-Valine + 0.5 L-Alanine + 0.25 L-Arginine + 0.5 L-Asparagine + 0.5 L-Aspartate + 0.05 L-Cysteine + 0.25 L-Glutamine + 0.5 L-Glutamate + 0.5 Glycine + 0.05 L-Histidine + 0.5 L-Isoleucine + 0.5 L-Lysine + 0.25 L-Methionine + 0.5 L-Phenylalanine + 0.25 L-Proline + 0.5 L-Serine + 0.5 L-Threonine + 0.25 L-Tyrosine + H2O + 20 ATP -> Protein biosynthesis + 20 ADP + 20 Phosphate  (cytosol)

14. Biomass Reaction (biomass_GmPos)
   0.4 Protein biosynthesis + 0.15 RNA transcription + 0.05 DNA replication + 0.05 Lipid + 0.2 Cell Wall polymer + 0.2 Cofactor Pool + 20 H2O + 20 ATP -> Biomass + 20 ADP + 20 Phosphate  (cytosol)

15. 4-hydroxy-benzyl-alcohol dehydrogenase (rxn12239_c)
   4-Hydroxy-benzylalcohol + NAD <-> p-Hydroxybenzaldehyde + NADH + H+  (cytosol)

16. [enzyme]-S-sulfanylcysteine:tRNA-uridine sulfurtransferase(ATP-hydrolysing) (rxn14132_c), EC 2.8.1.4
   tRNA uridine + C15812 + ATP <-> tRNA containing s2U + C15811 + PPi + AMP  (cytosol)
   Genes: pdc:CDIF630_01434 or rxy:Rxyl_1354

17. 6-Phospho-Beta-D-Glucosyl-(1->4)-D-Glucose 6-Phosphoglucohydrolase (rxn15078_c), EC 3.2.1.86
   cellobiose 6-phoshate + H2O <-> beta-D-Glucose + beta-D-Glucose 6-phosphate  (cytosol)
   Genes: cdc:CD196_2871 or cdc:CD196_0374 or cdc:CD196_2907 or cdc:CD196_2927 or cdc:CD196_0767 or cdc:CD196_2921 or cdc:CD196_2731 or cdc:CD196_2887

18. precorrin-6Y C5,15-methyltransferase (decarboxylating) (rxn04051_c), EC 2.1.1.132
   2 S-Adenosyl-L-methionine + Cobalt-precorrin 6B <-> Cobalt-precorrin 8 + CO2 + 2 S-Adenosyl-homocysteine + H+  (cytosol)
   Genes: mfs:MFS40622_0928 or cdc:CD196_3204 or cdc:CD196_3203

19. ATP:adenylylsulfate 3'-phosphotransferase (rxn03372_c), EC 2.7.1.25
   Adenylylselenate + ATP <-> 3'-Phosphoadenylylselenate + ADP + H+  (cytosol)
   Genes: siw:GH266_22410 or dvn:HQ394_03370 or cace:CACET_c13400 or azz:DEW08_13305 or age:AA314_06455

20. Se-Adenosylselenohomocysteine hydrolase (rxn03378_c), EC 3.3.1.1
   Se-Adenosylselenohomocysteine + H2O <-> Selenohomocysteine + Adenosine  (cytosol)
   Genes: prg:RB151_009590

21. NADH:(quinone-acceptor) oxidoreductase (rxn06429_c), EC 1.6.5.2
   Vitamin K + NADH + H+ <-> Reduced Vitamin K + NAD  (cytosol)
   Genes: dto:TOL2_C35980 or rpj:N234_36945 or dat:HRM2_16600 or mhi:Mhar_2273 or cdc:CD196_1330 or cdf:CD630_08100 or dwd:DSCW_49790 or bbp:BBPR_1114

22. tRNA-guanine:queuine tRNA-ribosyltransferase (rxn06485_c), EC 2.4.2.29
   Base Q + tRNA guanine <-> tRNA queuine + Guanine  (cytosol)
   Genes: psf:PSE_3210 or cdc:CD196_2644

23. ATP:N-acetyl-D-glucosamine 1-phosphotransferase (rxn15882_c), EC 2.7.1.162
   N-Acetyl-beta-D-glucosamine + ATP <-> 2-acetamido-2-deoxy-1-O-phosphonato-alpha-D-glucopyranose + ADP + H+  (cytosol)
   Genes: rtr:RTCIAT899_CH00165 or mro:MROS_1678

24. UDP-N-acetyl-D-glucosamine:protein-O-beta-N-acetyl-D-glucosaminyl transferase (rxn16520_c), EC 2.4.1.255
   [Protein]-L-serine + UDP-N-acetylglucosamine <-> [Protein]-3-O-(N-acetyl-D-glucosaminyl)-L-serine + UDP  (cytosol)
   Genes: aba:Acid345_4728

25. Monocarboxylic acid amide amidohydrolase (rxn06522_c), EC 3.5.1.4
   Monocarboxylic acid amide + H2O <-> NH3 + Carboxylic acid  (cytosol)
   Genes: vei:Veis_0353 or fbt:D770_25305 or lagg:B0E33_10030

26. Atp:L-Selenomethione S-Adenosyltransferase (rxn03264_c), EC 2.5.1.6
   H2O + ATP + Selenomethionine <-> Se-Adenosylselenomethionine + Phosphate + PPi + H+  (cytosol)
   Genes: cdf:CD630_01300

27. 2-oxoglutarate synthase (rxn31312_c), EC 1.2.7.3
   CO2 + H+ + Succinyl-CoA + Reducedferredoxin <-> CoA + 2-Oxoglutarate + Oxidizedferredoxin  (cytosol)
   Genes: pfu:PF1771 or cdf:CD630_01160 or pdc:CDIF630_02431 or cdc:CD196_2063 or cdf:CD630_01170 or cdf:CD630_21980 or pdc:CDIF630_02670 or cdf:CD630_01180 or pdc:CDIF630_02671 or pdc:CDIF630_02669 or cdc:CD196_2060 or pdc:CDIF630_02672 or cdf:CD630_01150

28. Cyanoglycoside glucohydrolase (rxn32425_c), EC 3.2.1.21
   Cyanoglycoside + H2O <-> Cyanohydrin + D-Glucose  (cytosol)
   Genes: noa:BKM31_32915 or now:GBF35_11770

29. dTDPglucose 4-epimerase (rxn32605_c), EC 5.1.3.2
   dTDPglucose <-> dTDP-galactose  (cytosol)
   Genes: cdc:CD196_2555

30. rxn03282 (rxn03282_c), EC 1.1.1.1
   5beta-Cholestane-3alpha,7alpha,26-triol + NAD <-> 3alpha,7alpha-Dihydroxy-5beta-cholestan-26-al + NADH + H+  (cytosol)
   Genes: pfu:PF0075 or toc:Toce_0214

31. 3alpha,7alpha-Dihydroxy-5beta-cholestan-26-al:NAD+ oxidoreductase (rxn33557_c), EC 1.2.1.3
   H2O + NAD + 3alpha,7alpha-Dihydroxy-5beta-cholestan-26-al <-> 3alpha,7alpha-Dihydroxy-5beta-cholestanate + NADH + 2 H+  (cytosol)
   Genes: cdc:CD196_2070

32. Purine-Nucleoside:Phosphate Ribosyltransferase (rxn01684_c), EC 2.4.2.1
   Purine + Ribose 1-phosphate -> Nebularine + Phosphate  (cytosol)
   Genes: cdc:CD196_1084 or ols:Olsu_1422

33. Aconitate Hydratase, Glyoxysome (rxn35518_c), EC 4.2.1.3
   Citrate <-> Isocitrate  (cytosol)
   Genes: cdc:CD196_0782

34. Cytochrome C Oxidase (rxn33884_c), EC 1.7.2.1, 1.9.3.1
   4 Cytochrome c2+ + O2 + 4 H+ <-> 4 Cytochrome c3+ + 2 H2O  (cytosol)
   Genes: hhy:Halhy_4875

35. CTP:tRNA cytidylyltransferase (rxn16221_c), EC 2.7.7.72
   tRNA with a 3' cytidine + CTP <-> tRNA with a 3' CC + PPi + H+  (cytosol)
   Genes: carg:RSJ17_11065 or cdc:CD196_2312 or taci:TDSAC_1224

36. ATP:tRNA adenylyltransferase (rxn16223_c), EC 2.7.7.72
   tRNA with a 3' CC + ATP <-> tRNA with a 3' CCA end + PPi + H+  (cytosol)
   Genes: carg:RSJ17_11065 or cdc:CD196_2312 or taci:TDSAC_1224

37. Nicotinate Nucleotide Pyrophosphate Phosphoribosyltransferase Carboxylating (rxn31437_c)
   H+ + 5 PRPP + 3 Quinolinate -> 6 PPi + 13 CO + 3 Nicotinate ribonucleotide  (cytosol)
   Genes: pdc:CDIF630_02610

38. acetyl-CoA:corrinoid protein O-acetyltransferase (rxn12080_c), EC 2.3.1.169
   Corrinoid + Acetyl-CoA + 2 H+ <-> Methylcorrinoid + CoA + CO  (cytosol)
   Genes: cdf:CD630_07280

39. 3'(2'),5'-BISPHOSPHATE-NUCLEOTIDASE-RXN (rxn32810_c), EC 3.1.3.7
   H2O + Adenosine 3-5-bisphosphate -> Phosphate + AMP  (cytosol)
   Genes: dal:Dalk_2742 or kst:KSMBR1_2007 or txy:Thexy_1257 or oho:Oweho_1258 or cdc:CD196_1175

40. 2-Propyn-1-al:NAD+ oxidoreductase (rxn32956_c), EC 1.2.1.3
   2-Propyn-1-al + H2O + NAD <-> Propynoate + NADH + 2 H+  (cytosol)
   Genes: cdc:CD196_2070

41. Histidinol dehydrogenase (rxn28381_c), EC 1.1.1.23
   H2O + 2 NAD + L-Histidinol <-> 2 NADH + 3 H+ + L-Histidine  (cytosol)
   Genes: cdf:CD630_15820

42. Sterol Nadph Oxygen Oxidoreductase 14 Methyl Cleaving (rxn31478_c)
   2 Obtusifoliol + 2 NADPH + 3 O2 -> 2 delta8,14 -Sterol + 2 H2O + 2 NADP + 2 Formate + 4 H+  (cytosol)
   Genes: mmob:F6R98_20975

43. Lanosterol Nadph Oxygen Oxidoreductase 14 Methyl Cleaving (rxn31477_c)
   2 Lanosterol + 2 NADPH + 3 O2 -> 2 4,4-Dimethyl-5alpha-cholesta-8,14,24-trien-3beta-ol + 2 H2O + 2 NADP + 2 Formate + 4 H+  (cytosol)
   Genes: mmob:F6R98_20975

44. (S)-2-Aceto-2-hydroxybutanoate pyruvate-lyase (carboxylating) (rxn31792_c), EC 2.2.1.6
   2-Hydroxyethyl-ThPP + 2-Oxobutyrate <-> TPP + 2-Aceto-2-hydroxybutanoate  (cytosol)
   Genes: cdc:CD196_1437

45. 2-Acetolactate pyruvate-lyase (carboxylating) (rxn33391_c), EC 2.2.1.6
   Pyruvate + 2-Hydroxyethyl-ThPP <-> TPP + ALCTT  (cytosol)
   Genes: cdc:CD196_1437

46. Fructokinase (rxn33497_c), EC 2.7.1.1, 2.7.1.4
   ATP + D-Fructose <-> ADP + H+ + D-fructose-6-phosphate  (cytosol)
   Genes: cdc:CD196_1726

47. UDP-glucose:ditrans,octacis-undecaprenyl-phosphate glucose phosphotransferase (rxn16485_c), EC 2.7.8.31
   (2Z,6Z,10Z,14Z,18Z,22Z,26Z,30Z,34E,38E)-3,7,11,15,19,23,27,31,35,39,43-undecamethyltetratetraconta-2,6,10,14,18,22,26,30,34,38,42-undecaen-1-yl phosphate + UDP-glucose <-> alpha-D-Glucopyranosyl-diphospho-ditrans,octacis-undecaprenol + UMP  (cytosol)
   Genes: pbor:BSF38_00473

48. Diphthine:ammonia ligase (ADP-forming) (rxn06425_c), EC 6.3.1.14, 6.3.2.22
   Diphthine + ATP + NH3 <-> Diphthamide + ADP + Phosphate + H+  (cytosol)
   Genes: pdc:CDIF630_01578

49. Methanol Hydrogen Peroxide Oxidoreductase (rxn31397_c), EC 1.11.1.21, 1.11.1.6, 1.11.1.7
   Methanol + H2O2 -> 2 H2O + Formaldehyde  (cytosol)
   Genes: rsa:RSal33209_0845

50. (5-L-Glutamyl)-Peptide:Se-Methylselenocysteine 5-Glutamyltransferase (rxn06817_c), EC 2.3.2.2
   Se-Methylselenocysteine + (5-L-Glutamyl)-peptide <-> 5-L-Glutamyl-Se-methylselenocysteine + Peptide  (cytosol)
   Genes: cdf:CD630_15340 or hpaz:K756_11830

51. gamma-glutamyltranspeptidase family protein (rxn31675_c), EC 2.3.2.2
   Leukotriene C4 + H2O <-> LTD4 + 2-Aminoglutaric acid  (cytosol)
   Genes: cdf:CD630_15340 or hpaz:K756_11830

52. Gamma Glutamyl Beta Aminopropiononitrile Amidohydrolase (rxn31443_c)
   2-Aminoglutaric acid + H+ + L-3-Cyanoalanine -> gamma-Glutamyl-3-aminopropiononitrile + H2O + CO2  (cytosol)
   Genes: cdf:CD630_15340 or hpaz:K756_11830

53. 4-(phosphonooxy)threonine:NAD oxidoreductase (rxn11663_c), EC 1.1.1.262
   NAD + 4-(Phosphonooxy)-threonine -> NADH + CO2 + 3-Amino-2-oxopropyl phosphate  (cytosol)
   Genes: rhj:HZY79_12550

54. mevalonate kinase (utp) (rxn09614_c)
   Mevalonic acid + UTP <-> UDP + H+ + 5-phosphomevalonate  (cytosol)

55. 4-Aminobenzoate Hydroxylase (rxn18920_c), EC 1.14.13.27
   NADH-P-OR-NOP + O2 + 2 H+ + ABEE <-> p-Aminophenol + NAD(P)+ + H2O + CO2  (cytosol)

56. 4-Hydroxybenzoate,Nad(P)H:Oxygen Oxidoreductase (1-Hydroxylating, Decarboxylating) (rxn17091_c), EC 1.14.13.64
   O2 + 2 H+ + 4-Hydroxybenzoate + NADH-P-OR-NOP <-> H2O + CO2 + Quinol + NAD(P)+  (cytosol)

57. diacylglycerol kinase (n-C16:0) (rxn34879_c), EC 2.7.1.107
   1,2-Diacyl-sn-glycerol dihexadecanoyl + ATP <-> 1,2-dihexadecanoyl-sn-glycerol 3-phosphate + ADP  (cytosol)

58. CDP-Diacylglycerol pyrophostatase (n-C16:0) (rxn08202_c), EC 3.6.1.26
   CDP-1,2-dihexadecanoylglycerol + H2O <-> CMP + H+ + 1,2-dihexadecanoyl-sn-glycerol 3-phosphate  (cytosol)

59. Phospholipase A1 (phosphatidate, n-C16:0) (periplasm) (rxn09126_c), EC 3.1.1.32
   H2O + 1,2-dihexadecanoyl-sn-glycerol 3-phosphate <-> H+ + Palmitate + 2-hexadecanoyl-sn-glycerol 3-phosphate  (cytosol)

60. Lysophospholipase L2 (2-acylglycerophosphotidate, n-C16:0) (rxn08820_c), EC 3.1.1.5
   2-hexadecanoyl-sn-glycerol 3-phosphate + H2O <-> 2 H+ + Glycerol-3-phosphate + Palmitate  (cytosol)

61. Lysophospholipase L2 (2-acylglycerophosphotidate, n-C14:0) (rxn08818_c), EC 3.1.1.5
   2-tetradecanoyl-sn-glycerol 3-phosphate + H2O <-> Myristic acid + 2 H+ + Glycerol-3-phosphate  (cytosol)

62. Lysophospholipase L2 (2-acylglycerophosphotidate, n-C18:0) (rxn08822_c), EC 3.1.1.5
   2-octadecanoyl-sn-glycerol 3-phosphate + H2O <-> 2 H+ + Glycerol-3-phosphate + ocdca  (cytosol)

63. Phosphatidylglycerol synthase (n-C16:0) (rxn09111_c), EC 2.7.8.5
   Glycerol-3-phosphate + CDP-1,2-dihexadecanoylglycerol <-> Phosphatidylglycerophosphate dihexadecanoyl + CMP  (cytosol)

64. Lipid composition (lipid_rxn)
   0.005 Phosphatidylglycerophosphate ditetradecanoyl + 0.005 Phosphatidylglycerophosphate dihexadecanoyl + 0.005 Phosphatidylglycerol dioctadecanoyl + 0.005 Diglucosyl-1,2 dipalmitoylglycerol + 0.005 Diglucosyl-1,2 dimyristoylglycerol + 0.005 Monoglucosyl-1,2 dipalmitoylglycerol + 0.005 Monoglucosyl-1,2 dimyristoylglycerol -> Lipid  (cytosol)

65. Phosphatidylglycerol synthase (n-C14:0) (rxn09109_c), EC 2.7.8.5
   Glycerol-3-phosphate + CDP-1,2-ditetradecanoylglycerol <-> CMP + Phosphatidylglycerophosphate ditetradecanoyl  (cytosol)

66. Phospholipase A1 (phosphatidate, n-C18:0) (periplasm) (rxn09128_c), EC 3.1.1.32
   1,2-dioctadecanoyl-sn-glycerol 3-phosphate + H2O <-> H+ + ocdca + 2-octadecanoyl-sn-glycerol 3-phosphate  (cytosol)

67. Phospholipase A1 (phosphatidate, n-C14:0) (periplasm) (rxn09124_c), EC 3.1.1.32
   H2O + 1,2-ditetradecanoyl-sn-glycerol 3-phosphate <-> H+ + Myristic acid + 2-tetradecanoyl-sn-glycerol 3-phosphate  (cytosol)

68. nitrite oxidase (rxn14184_c)
   O2 + 2 Nitrite -> 2 Nitrate + 2 H+  (cytosol)

69. palmitoyl-UDP-glucosyltransferase (monoglucosyl) (rxn10280_c)
   UDP-glucose + 1,2-Diacyl-sn-glycerol dihexadecanoyl <-> Monoglucosyl-1,2 dipalmitoylglycerol + UDP  (cytosol)

70. palmitoyl-UDP-glucosyltransferase (diglucosyl) (rxn10271_c)
   UDP-glucose + Monoglucosyl-1,2 dipalmitoylglycerol <-> Diglucosyl-1,2 dipalmitoylglycerol + UDP  (cytosol)

71. diacylglycerol kinase (n-C14:0) (rxn08295_c), EC 2.7.1.107
   1,2-Diacyl-sn-glycerol ditetradecanoyl + ATP <-> 1,2-ditetradecanoyl-sn-glycerol 3-phosphate + ADP  (cytosol)

72. CDP-Diacylglycerol pyrophostatase (n-C14:0) (rxn08200_c), EC 3.6.1.26
   CDP-1,2-ditetradecanoylglycerol + H2O <-> CMP + H+ + 1,2-ditetradecanoyl-sn-glycerol 3-phosphate  (cytosol)

73. myristoyl-UDP-glucosyltransferase (monoglucosyl) (rxn10281_c)
   UDP-glucose + 1,2-Diacyl-sn-glycerol ditetradecanoyl <-> UDP + Monoglucosyl-1,2 dimyristoylglycerol  (cytosol)

74. myristoyl-UDP-glucosyltransferase (diglucosyl) (rxn10272_c)
   Monoglucosyl-1,2 dimyristoylglycerol + UDP-glucose <-> Diglucosyl-1,2 dimyristoylglycerol + UDP  (cytosol)

75. DNA replication (dna_rxn)
   dATP + 0.5 dCTP + TTP + 0.5 dGTP + 4 ATP + H2O -> DNA replication + 4 ADP + 4 Phosphate + PPi  (cytosol)

76. alcohol dehydrogenase [NAD(P)+] (rxn36081_c), EC 1.1.1.71
   Fenchyl alcohol + NAD <-> Geranial + NADH + H+  (cytosol)

77. Aldehyde Dehydrogenase [Nad(P)+] (rxn36507_c), EC 1.2.1.5
   H2O + NAD + 2 H+ + Geranial <-> NADH + Decanoate  (cytosol)

78. Protoporphyrinogen oxidase (rxn28460_c), EC 1.3.3.4
   3 O2 + 6 H+ + ProtoporphyrinogenIX <-> 6 H2O + Protoporphyrin  (cytosol)

79. protoporphyrinogen oxidase (anaerobic) (rxn09180_c), EC 1.3.3.4
   3 Fumarate + ProtoporphyrinogenIX <-> 3 Succinate + Protoporphyrin  (cytosol)

80. 4-amino-2-methyl-5-phosphomethylpyrimidine synthetase (rxn08131_c)
   H2O + NAD + AIR -> NADH + 2 Formate + 3 H+ + 4-Amino-5-phosphomethyl-2-methylpyrimidine  (cytosol)

81. Deoxycytidine kinase (rxn38868_c), EC 2.7.1.74
   ATP + Deoxycytidine -> H+ + dCMP + dGDP  (cytosol)

82. Teichoic acid biosynthesis (teichoicacid_rxn)
   CDPglycerol + N-Acetyl-beta-D-mannosaminyl-1,4-N-acetyl-D- glucosaminyldiphosphoundecaprenol -> CMP + Teichoic acid  (cytosol)

83. Gram positive cell wall biosynthesis (GmPos_cellwall)
   0.05 Teichoic acid + 1.5 generic peptidoglycan (mass) -> Cell Wall polymer  (cytosol)

84. Peptidoglycan synthesis (peptidoglycan_rxn)
   Undecaprenyl-diphospho-N-acetylmuramoyl-(N-acetylglucosamine)-L-alanyl-gamma-D-glutamyl-L-lysyl-D-alanyl-D-alanine + Undecaprenyl-diphospho-N-acetylmuramoyl--N-acetylglucosamine-L-ala-D-glu-meso-2-6-diaminopimeloyl-D-ala-D-ala + 4 ATP + H2O -> generic peptidoglycan (mass) + Bactoprenyl diphosphate + 0.5 D-Alanine + 4 ADP + 4 Phosphate  (cytosol)

85. Sodium Pump (rxn18910_c), EC 3.6.3.9, 7.2.2.l
   H2O [extracellular] + ATP [cytosol] + 2 K+ [extracellular] + 3 Na+ [extracellular] <-> ADP [cytosol] + Phosphate [cytosol] + H+ [cytosol] + 2 K+ [cytosol] + 3 Na+ [cytosol]

86. RNA transcription (rna_rxn)
   0.5 CTP + 0.5 UTP + 2 ATP + 0.5 GTP + H2O -> RNA transcription + 2 ADP + 2 Phosphate + PPi  (cytosol)

87. rxn41598_c, EC 1.18.6.2
   40 H2O + 40 ATP + N2 + 12 Reduced-ferredoxins <-> 40 ADP + 40 Phosphate + 2 NH3 + 26 H+ + 3 H2 + 12 Oxidized-ferredoxins  (cytosol)

88. RXN-11281 (rxn28181_c)
   neryl cation <-> alpha-terpinyl cation + H2  (cytosol)

89. Phenylacetyl-CoA oxygenase/reductase (rxn12776_c)
   O2 + Phenylacetyl-CoA + H2 <-> 1,2-Dihydroxy-1,2-dihydrophenylacetyl-CoA  (cytosol)

90. 1,2-Dihydroxy-1,2-dihydrophenylacetyl-CoA Hydratase/Isomerase/Ketothiolase complex (rxn12772_c)
   1,2-Dihydroxy-1,2-dihydrophenylacetyl-CoA + 2 H2O + CoA <-> Acetyl-CoA + H+ + (3S)-3-Hydroxyadipyl-CoA + H2  (cytosol)

91. Acetyl-Coa Carboxylase (Biotin-Dependent) (rxn34705_c), EC 6.4.1.2
   Acetyl-CoA + Carboxybiotin-carboxyl-carrier protein <-> Malonyl-CoA + Holo-[carboxylase]  (cytosol)
   Genes: cdc:CD196_1817 or cdf:CD630_19360

92. B-Ketoacyl Synthetase (Palmitate, N-C16:0) (rxn05291_c)
   14 NADPH + Acetyl-CoA + 20 H+ + 7 Malonyl-CoA -> 6 H2O + 14 NADP + 8 CoA + 7 CO2 + Palmitate  (cytosol)

93. b-ketoacyl synthetase (n-C14:0) (rxn05744_c)
   12 NADPH + Acetyl-CoA + 17 H+ + 6 Malonyl-CoA -> 5 H2O + 12 NADP + 7 CoA + 6 CO2 + Myristic acid  (cytosol)

94. B-Ketoacyl Synthetase (Octadecanoate) (rxn10029_c)
   16 NADPH + Acetyl-CoA + 23 H+ + 8 Malonyl-CoA -> 7 H2O + 16 NADP + 9 CoA + 8 CO2 + ocdca  (cytosol)

95. fatty acid synthase (n-C10:0) (rxn09443_c)
   octanoate + 2 NADPH + 3 H+ + Malonyl-CoA -> Decanoate + H2O + 2 NADP + CoA + CO2  (cytosol)

96. fatty acid synthase (n-C8:0), lumped reaction (rxn09420_c)
   6 NADPH + Acetyl-CoA + 8 H+ + 3 Malonyl-CoA -> 2 H2O + 6 NADP + 4 CoA + 3 CO2 + octanoate  (cytosol)

97. biotin carboxylase (rxn34708_c), EC 6.3.4.14
   ATP + H2CO3 + Holo-[carboxylase] <-> Carboxybiotin-carboxyl-carrier protein + ADP + Phosphate + H+  (cytosol)
   Genes: cdf:CD630_19380

98. Cofactor Pool (cofactor_rxn)
   0.005 Mn2+ + 0.005 Na+ + 0.005 Ca2+ + 0.005 K+ + 0.005 BIOT + 0.005 PAN + 0.005 Pyridoxol + 0.005 Folate + 0.005 Nicotinamide + 0.005 ABEE + 0.005 Riboflavin + 0.005 Thiamin + 0.005 Co2+ + 0.005 Mg + 0.005 Fe2+ + 0.005 Cl- + 0.005 Acetyl-CoA + 0.0005 CoA + 0.0005 FAD + 0.005 NAD + 0.005 NADH + 0.005 NADP + 0.005 NADPH + 0.005 ATP + 0.005 ADP + 0.5 Phosphate + 0.005 PPi + 0.005 GTP + 0.005 GDP -> Cofactor Pool  (cytosol)

99. RXN-11289 (rxn28184_c)
   Isopentenyldiphosphate + DMAPP + H2 <-> PPi + 4 H+ + neryl diphosphate  (cytosol)

100. RXN-11280 (rxn28180_c)
   neryl diphosphate + 3 H+ <-> neryl cation + PPi  (cytosol)

101. RXN-11287 (rxn28183_c)
   alpha-terpinyl cation <-> (-)-beta-Phellandrene + H+  (cytosol)

102. cardiolipin synthase (periplasmic, n-C18:0) (rxn08231_c)
   2 Phosphatidylglycerol dioctadecanoyl <-> cardiolipin tetraoctadecanoyl + Glycerol  (cytosol)

103. cardiolipin hydrolase (periplasm, n-C18:0) (rxn08224_c)
   cardiolipin tetraoctadecanoyl + H2O <-> 1,2-dioctadecanoyl-sn-glycerol 3-phosphate + Phosphatidylglycerol dioctadecanoyl  (cytosol)

Genes: cdc:CD196_2612, aar:Acear_0873, wen:wHa_01880, orm:HTY61_05640, pht:BLM14_10260, mpz:Marpi_0688, cdc:CD196_0477, ahs:AHALO_2094, dei:C4375_17490, mls:MSLAZ_1145, cpaf:C6V80_04745, mpy:Mpsy_3013, ddf:DEFDS_0740, kst:KSMBR1_1896, mzi:HWN40_06070, acp:A2cp1_2397, cthd:CDO33_10005, mev:Metev_1159, taf:THA_710, clj:CLJU_c28290, hebr:AEBR_0662, mgm:Mmc1_2943, gpa:GPA_18190, nap:C3L23_00405, afl:Aflv_1936, rpg:MA5_02515, jal:BZG29_19220, pseg:D3H65_14115, mbu:Mbur_1899, hho:HydHO_1391, rbe:RBE_0973, ome:OLMES_3581, mmaz:MmTuc01_3093, paih:ASL14_26080, tjr:TherJR_1765, aell:AELL_1564, gtl:EP073_00665, pdc:CDIF630_00650, nam:NAMH_1049, arc:ABLL_1602, ahs:AHALO_0538, nap:C3L23_05350, emt:CPZ25_011810, mfz:AOB57_012800, mpli:E1742_00420, mbu:Mbur_2108, brn:D1F64_13535, cdc:CD196_0040, cdc:CD196_0669, kna:B0W47_00965, ksc:CD178_02739, vcl:VCLMA_A1440, enf:AKI40_0896, enr:H650_10540, lbq:CKQ53_14005, pzu:PHZ_c0552, vas:GT360_09370, keu:S101446_02025, pfla:Pflav_073950, cdf:CD630_18250, cdf:CD630_16650, cdf:CD630_15940, pdc:CDIF630_01434, rxy:Rxyl_1354, cdc:CD196_2089, cdf:CD630_22320, tsh:Tsac_1655, cdf:CD630_22310, cdf:CD630_01060, bacq:DOE78_23035, cdc:CD196_1488, csq:CSCA_5254, cdf:CD630_18980, cdc:CD196_2625, aqt:FN924_06715, pdc:CDIF630_03047, cdrk:B9W14_18950, pek:FFJ24_018405, fpf:DCC35_18615, cbk:CLL_A3205, cno:NT01CX_2157, pdc:CDIF630_02416, cbol:CGC65_22710, aur:HMPREF9243_1865, meku:HUW50_01510, sth:STH1089, cdf:CD630_35630, bacy:QF06_16205, hhw:NCTC503_02168, ctyk:CTK_C04630, carg:RSJ17_10895, cdc:CD196_0734, eat:EAT1b_2208, phx:KGNDJEFE_00736, cpo:COPRO5265_1143, hmo:HM1_2867, micg:GJV80_20440, ctyk:CTK_C04620, roc:HF520_02550, pdc:CDIF630_03024, cdc:CD196_2871, cdc:CD196_0374, cdc:CD196_2907, cdc:CD196_2927, cdc:CD196_0767, cdc:CD196_2921, cdc:CD196_2731, cdc:CD196_2887, mfs:MFS40622_0928, cdc:CD196_3204, cdc:CD196_3203, siw:GH266_22410, dvn:HQ394_03370, cace:CACET_c13400, azz:DEW08_13305, age:AA314_06455, prg:RB151_009590, dto:TOL2_C35980, rpj:N234_36945, dat:HRM2_16600, mhi:Mhar_2273, cdc:CD196_1330, cdf:CD630_08100, dwd:DSCW_49790, bbp:BBPR_1114, cdf:CD630_07280, psf:PSE_3210, cdc:CD196_2644, rtr:RTCIAT899_CH00165, mro:MROS_1678, aba:Acid345_4728, vei:Veis_0353, fbt:D770_25305, lagg:B0E33_10030, lhf:JCM16775_0837, lgo:JCM16774_1759, cdf:CD630_01300, pfu:PF1771, cdf:CD630_01160, pdc:CDIF630_02431, cdc:CD196_2063, cdf:CD630_01170, cdf:CD630_21980, pdc:CDIF630_02670, cdf:CD630_01180, pdc:CDIF630_02671, pdc:CDIF630_02669, cdc:CD196_2060, pdc:CDIF630_02672, cdf:CD630_01150, noa:BKM31_32915, now:GBF35_11770, vbs:EGM51_15505, cdc:CD196_2555, pfu:PF0075, toc:Toce_0214, cdc:CD196_1084, ols:Olsu_1422, cdf:CD630_19380, cdc:CD196_0782, hhy:Halhy_4875, carg:RSJ17_11065, cdc:CD196_2312, taci:TDSAC_1224, pdc:CDIF630_02610, dal:Dalk_2742, kst:KSMBR1_2007, txy:Thexy_1257, oho:Oweho_1258, cdc:CD196_1175, cdc:CD196_2070, cdf:CD630_15820, mmob:F6R98_20975, cdc:CD196_1817, cdf:CD630_19360, sia:M1425_0440, cdc:CD196_1437, cdc:CD196_1726, pbor:BSF38_00473, pdc:CDIF630_01578, rsa:RSal33209_0845, cdf:CD630_15340, hpaz:K756_11830, rhj:HZY79_12550